Pyrimidine synthesis in an organism or community that the file does not name
Subsystem of Aliivibrio_sp_A13_bc59_testmultiplegenomes (TheMEMOLab/SalmonMicrobialGenomeAtlas_SMGA), a genome-scale metabolic model of an organism or community that the file does not name. It holds 22 reactions and 10 genes.

1. Carbamoyl-Phosphate Synthase (Glutamine-Hydrolysing), EC 6.3.5.5
   2 ATP + L-glutamine + Water + Bicarbonate => 2 ADP + Carbamoyl phosphate + L-glutamate + 2 proton + hydrogenphosphate  (cytosol)
   Genes: Aliivibrio_sp._A13_bc59__testmultiplegenomes.RAST.CDS.31 and Aliivibrio_sp._A13_bc59__testmultiplegenomes.RAST.CDS.32

2. aspartate carbamoyltransferase, EC 2.1.3.2
   L-aspartate + Carbamoyl phosphate => N-Carbamoyl-L-aspartate + proton + hydrogenphosphate  (cytosol)
   Genes: Aliivibrio_sp._A13_bc59__testmultiplegenomes.RAST.CDS.1903 or Aliivibrio_sp._A13_bc59__testmultiplegenomes.RAST.CDS.1904

3. Dihydroorotase, EC 3.5.2.3
   (S)-dihydroorotate + Water <=> N-Carbamoyl-L-aspartate + proton  (cytosol)
   Genes: Aliivibrio_sp._A13_bc59__testmultiplegenomes.RAST.CDS.2778

4. CTP Synthase (Glutamine), EC 6.3.4.2
   ATP + L-glutamine + Water + UTP => ADP + CTP + L-glutamate + 2 proton + hydrogenphosphate  (cytosol)
   Genes: Aliivibrio_sp._A13_bc59__testmultiplegenomes.RAST.CDS.1796

5. dihydoorotic acid dehydrogenase (quinone8)
   (S)-dihydroorotate + Ubiquinone-8 => Orotate + Ubiquinol-8  (cytosol)
   Genes: Aliivibrio_sp._A13_bc59__testmultiplegenomes.RAST.CDS.916

6. Orotidine-5-phosphate pyrophosphate phosphoribosyltransferase
   Orotate + 5-Phospho-alpha-D-ribose 1-diphosphate => Orotidine 5-phosphate + Diphosphate  (cytosol)
   Genes: Aliivibrio_sp._A13_bc59__testmultiplegenomes.RAST.CDS.2424

7. Orotidine-5-Phosphate Decarboxylase, EC 4.1.1.23
   proton + Orotidine 5-phosphate => Carbon dioxide + UMP  (cytosol)
   Genes: Aliivibrio_sp._A13_bc59__testmultiplegenomes.RAST.CDS.1491

8. dihydroorotic acid (menaquinone-8)
   (S)-dihydroorotate + Menaquinone 8 => Menaquinol 8 + Orotate  (cytosol)
   Genes: Aliivibrio_sp._A13_bc59__testmultiplegenomes.RAST.CDS.916

9. Uridine Kinase (ATP:Uridine), EC 2.7.1.213, 2.7.1.48
   ATP + Uridine => ADP + proton + UMP  (cytosol)
   Genes: Aliivibrio_sp._A13_bc59__testmultiplegenomes.RAST.CDS.1488

10. cytidine kinase (dCTP:Cytidine)
   Cytidine + dCTP => CMP + dCDP + proton  (cytosol)
   Genes: Aliivibrio_sp._A13_bc59__testmultiplegenomes.RAST.CDS.1488

11. cytidine kinase (dUTP:Cytidine)
   Cytidine + dUTP => CMP + dUDP + proton  (cytosol)
   Genes: Aliivibrio_sp._A13_bc59__testmultiplegenomes.RAST.CDS.1488

12. cytidine kinase (dATP:Cytidine)
   Cytidine + dATP => CMP + dADP + proton  (cytosol)
   Genes: Aliivibrio_sp._A13_bc59__testmultiplegenomes.RAST.CDS.1488

13. cytidine kinase (dGTP:Cytidine)
   Cytidine + dGTP => CMP + dGDP + proton  (cytosol)
   Genes: Aliivibrio_sp._A13_bc59__testmultiplegenomes.RAST.CDS.1488

14. cytidine kinase (dTTP:Cytidine)
   Cytidine + dTTP => CMP + dTDP + proton  (cytosol)
   Genes: Aliivibrio_sp._A13_bc59__testmultiplegenomes.RAST.CDS.1488

15. uridine kinase (GTP:Uridine), EC 2.7.1.48
   GTP + Uridine => GDP + proton + UMP  (cytosol)
   Genes: Aliivibrio_sp._A13_bc59__testmultiplegenomes.RAST.CDS.1488

16. uridine kinase (ITP:Uridine), EC 2.7.1.48
   ITP(3-) + Uridine => proton + IDP(3-) + UMP  (cytosol)
   Genes: Aliivibrio_sp._A13_bc59__testmultiplegenomes.RAST.CDS.1488

17. uridine kinase (UTP:Uridine)
   Uridine + UTP => proton + UDP + UMP  (cytosol)
   Genes: Aliivibrio_sp._A13_bc59__testmultiplegenomes.RAST.CDS.1488

18. uridine kinase (dCTP:Uridine)
   dCTP + Uridine => dCDP + proton + UMP  (cytosol)
   Genes: Aliivibrio_sp._A13_bc59__testmultiplegenomes.RAST.CDS.1488

19. uridine kinase (dUTP:Uridine)
   dUTP + Uridine => dUDP + proton + UMP  (cytosol)
   Genes: Aliivibrio_sp._A13_bc59__testmultiplegenomes.RAST.CDS.1488

20. uridine kinase (dATP:Uridine)
   dATP + Uridine => dADP + proton + UMP  (cytosol)
   Genes: Aliivibrio_sp._A13_bc59__testmultiplegenomes.RAST.CDS.1488

21. uridine kinase (dGTP:Uridine)
   dGTP + Uridine => dGDP + proton + UMP  (cytosol)
   Genes: Aliivibrio_sp._A13_bc59__testmultiplegenomes.RAST.CDS.1488

22. uridine kinase (dTTP:Uridine)
   dTTP + Uridine => dTDP + proton + UMP  (cytosol)
   Genes: Aliivibrio_sp._A13_bc59__testmultiplegenomes.RAST.CDS.1488

Genes: Aliivibrio_sp._A13_bc59__testmultiplegenomes.RAST.CDS.1903, Aliivibrio_sp._A13_bc59__testmultiplegenomes.RAST.CDS.1904, Aliivibrio_sp._A13_bc59__testmultiplegenomes.RAST.CDS.31, Aliivibrio_sp._A13_bc59__testmultiplegenomes.RAST.CDS.32, Aliivibrio_sp._A13_bc59__testmultiplegenomes.RAST.CDS.1796, Aliivibrio_sp._A13_bc59__testmultiplegenomes.RAST.CDS.916, Aliivibrio_sp._A13_bc59__testmultiplegenomes.RAST.CDS.2778, Aliivibrio_sp._A13_bc59__testmultiplegenomes.RAST.CDS.1491, Aliivibrio_sp._A13_bc59__testmultiplegenomes.RAST.CDS.2424, Aliivibrio_sp._A13_bc59__testmultiplegenomes.RAST.CDS.1488